glyoxylate cycle in an organism or community that the file does not name
Subsystem of output_orthofinder_from_CFT073 (PaulineGHG/aucomana), a genome-scale metabolic model of an organism or community that the file does not name. It holds 6 reactions and 7 genes.

reaction | equation | compartment | EC | gene rule | PMID
Aconitate hydratase 2 | citrate <=> cis-aconitate + H2O | cytosol | - | (SF1280) or (SF0115) | -
cis-aconitate hydratase | cis-aconitate + H2O <=> D-threo-isocitrate | cytosol | - | (SF1280) or (SF0115) | -
Isocitrate lyase | D-threo-isocitrate <=> succinate + glyoxylate | cytosol | - | SF4081 | -
Malate synthase G | glyoxylate + acetyl-CoA + H2O => H+ + (S)-malate + CoA | cytosol | - | SF3015 | -
NAD-dependent malic enzyme | (S)-malate + NAD+ <=> oxaloacetate + NADH + H+ | cytosol | - | (SF3276) or (SF1746) | -
Citrate synthase | acetyl-CoA + H2O + oxaloacetate => citrate + CoA + H+ | cytosol | - | SF0577 | -

Genes: SF1280, SF0115, SF0577, SF4081, SF3276, SF1746, SF3015